blankName (saracardoso/Metabolic_Models): Porphyrin metabolism
Organism: Homo sapiens
18 reactions and 18 genes.

1. MAR04657, EC 2.3.1.37
   2-amino-3-oxoadipate + H+ -> 5-aminolevulinate + CO2  (mitochondria)
   Genes: ALAS1 or ALAS2 or CPNE7
   Evidence: PMID 7592562 Closed in the default model.

2. MAR04744, EC 4.2.1.24
   2 5-aminolevulinate -> H+ + 2 H2O + porphobilinogen  (cytosol)
   Genes: ALAD
   Evidence: PMID 15144063, 2394940 Closed in the default model.

3. MAR04746, EC 2.5.1.61
   H2O + 4 porphobilinogen -> 4 H+ + hydroxymethylbilane + 4 NH3  (cytosol)
   Genes: HMBS
   Evidence: PMID 1418238

4. MAR04748, EC 4.2.1.75
   hydroxymethylbilane -> H2O + uroporphyrinogen III  (cytosol)
   Genes: UROS
   Evidence: PMID 3138984, 6466301, 7092213

5. MAR04750, EC 4.1.1.37
   4 H+ + uroporphyrinogen III -> 4 CO2 + coproporphyrinogen III  (cytosol)
   Genes: UROD

6. MAR04752, EC 1.3.3.3
   coproporphyrinogen III + 2 H+ + O2 -> 2 CO2 + 2 H2O + protoporphyrinogen IX  (cytosol)
   Genes: CPOX
   Evidence: PMID 11248690, 16176984, 16239244

7. MAR04757, EC 1.3.3.4
   3 O2 + protoporphyrinogen IX -> 3 H2O2 + protoporphyrin  (cytosol)
   Genes: PPOX Closed in the default model.

8. MAR04770
   coproporphyrin III + 6 H+ <-> coproporphyrinogen III  (cytosol)
   Evidence: PMID 11281297

9. MAR04769
   6 H+ + uroporphyrin I <-> uroporphyrinogen III  (cytosol)
   Evidence: PMID 11281297

10. MAR04771
   H2O + uroporphyrinogen I <-> hydroxymethylbilane  (cytosol)

11. MAR04755, EC 1.3.3.4
   3 O2 + protoporphyrinogen IX -> 3 H2O2 + protoporphyrin  (mitochondria)
   Genes: PPOX
   Evidence: PMID 14535846, 16621625, 9578577 Closed in the default model.

12. MAR04758, EC 4.99.1.1
   Fe2+ [mitochondria] + protoporphyrin [mitochondria] -> 2 H+ [cytosol] + heme [mitochondria]
   Genes: FECH
   Evidence: PMID 11175906, 11215517, 11853551, 11947230, 1624416, 182145, 2310748, 3196293, 3702737, 406931, 6425295, 7309736, 8818224, 9712849, 9808757 Closed in the default model.

13. MAR04764, EC 1.3.1.24
   biliverdin + H+ + NADH -> bilirubin + NAD+  (cytosol)
   Genes: BLVRB or BLVRA

14. MAR04772, EC 4.1.1.37
   4 H+ + uroporphyrinogen I -> 4 CO2 + coproporphyrinogen I  (cytosol)
   Genes: UROD
   Evidence: PMID 17360334

15. MAR04773
   coproporphyrin I + 6 H+ <-> coproporphyrinogen I  (cytosol)
   Evidence: PMID 11281297

16. MAR08634, EC 1.5.1.30, 1.3.1.24
   biliverdin + H+ + NADPH -> bilirubin + NADP+  (cytosol)
   Genes: BLVRB or BLVRA Closed in the default model.

17. MAR03991, EC 1.16.3.1
   4 Fe2+ + 4 H+ + O2 -> 4 Fe3+ + 2 H2O  (extracellular)
   Genes: CP or HPS3 or FXN or FTH1 or FTMT
   Evidence: PMID 16405854, 2154449, 9162052, 9722559

18. MAR06395, EC 1.-.-.-
   ascorbate + 2 Fe3+ -> dehydroascorbic acid + 2 Fe2+ + 2 H+  (extracellular)
   Genes: CYBRD1 Closed in the default model.

Genes: CP, HPS3, FXN, FTH1, FTMT, ALAS1, ALAS2, CPNE7, ALAD, HMBS, UROS, UROD, CPOX, PPOX, FECH, BLVRB, BLVRA, CYBRD1